Comamonas testosteroni S28 (Dengtongchu/Genome-metabolic-model): Tyrosine metabolism
Organism: Comamonas testosteroni
6 reactions and 8 genes.
The model file names no subsystems; reactions are grouped by the subsystem or pathway that their identifiers have in BiGG, VMH, KEGG or MetaCyc, so a group may be only a fragment of its pathway.

- 3-(4-Hydroxyphenyl)pyruvate + O2 → CO2 + Homogentisate in the cytosol. 4 Hydroxyphenylpyruvateoxygen oxidoreductase (EC 1.13.11.27), encoded by NODE_12_length_164244_cov_71_978562_80.
- Homogentisate + O2 → 4 Maleylacetoacetate + H+ in the cytosol. Homogentisateoxygen 1 2 oxidoreductase  decyclizing (EC 1.13.11.5), no gene assigned.
- 4 Maleylacetoacetate → 4 Fumarylacetoacetate in the cytosol. Maleylacetoacetate isomerase (EC 5.2.1.2), encoded by NODE_1_length_785287_cov_50_781801_30 or NODE_4_length_520246_cov_54_183304_364 or NODE_5_length_373865_cov_75_015959_217.
- 4 Fumarylacetoacetate + H2O → Acetoacetate + Fumarate + H+ in the cytosol. Fumarylacetoacetase (EC 3.7.1.2), encoded by NODE_12_length_164244_cov_71_978562_125.
- 2-Hydroxyhepta-2-4-dienedioate ⇌ 2-Oxohept-3-ene-1,7-dioate in the cytosol. 2-hydroxyhepta-2,4-diene-1,7-dioate isomerase, encoded by NODE_4_length_520246_cov_54_183304_140 or NODE_4_length_520246_cov_54_183304_443.
- 2-Oxohept-3-ene-1,7-dioate + H2O → 2,4-Dihydroxyhept-2-enedioate in the cytosol. 2-oxo-hept-3-ene-1,7-dioate hydratase (EC 4.2.1.-), encoded by NODE_8_length_334676_cov_62_136907_241.

Genes: NODE_12_length_164244_cov_71_978562_80, NODE_12_length_164244_cov_71_978562_125, NODE_4_length_520246_cov_54_183304_140, NODE_4_length_520246_cov_54_183304_443, NODE_1_length_785287_cov_50_781801_30, NODE_4_length_520246_cov_54_183304_364, NODE_5_length_373865_cov_75_015959_217, NODE_8_length_334676_cov_62_136907_241